# Cardiolipin Biosynthesis CL(18:2(9Z,12Z)/18:4(6Z,9Z,12Z,15Z)/16:1(9Z)/16:0) (SMP0217799)

Organism: Homo sapiens
Category: Metabolic

## Summary
Cardiolipin (CL) is an important component of the inner mitochondrial membrane where it constitutes about 20% of the total lipid composition. It is essential for the optimal function of numerous enzymes that are involved in mitochondrial energy metabolism (Wikipedia). Cardiolipin biosynthesis occurs mainly in the mitochondria, but there also exists an alternative synthesis route for CDP-diacylglycerol that takes place in the endoplasmic reticulum. This second route may supplement this pathway. All membrane-localized enzymes are coloured dark green in the image. First, dihydroxyacetone phosphate (or glycerone phosphate) from glycolysis is used by the cytosolic enzyme glycerol-3-phosphate dehydrogenase [NAD(+)] to synthesize sn-glycerol 3-phosphate. Second, the mitochondrial outer membrane enzyme glycerol-3-phosphate acyltransferase esterifies an acyl-group to the sn-1 position of sn-glycerol 3-phosphate to form 1-acyl-sn-glycerol 3-phosphate (lysophosphatidic acid or LPA). Third, the enzyme 1-acyl-sn-glycerol-3-phosphate acyltransferase converts LPA into phosphatidic acid (PA or 1,2-diacyl-sn-glycerol 3-phosphate) by esterifying an acyl-group to the sn-2 position of the glycerol backbone. PA is then transferred to the inner mitochondrial membrane to continue cardiolipin synthesis. Fourth, magnesium-dependent phosphatidate cytidylyltransferase catalyzes the conversion of PA into CDP-diacylglycerol. Fifth, CDP-diacylglycerol--glycerol-3-phosphate 3-phosphatidyltransferase synthesizes phosphatidylglycerophosphate (PGP). Sixth, phosphatidylglycerophosphatase and protein-tyrosine phosphatase dephosphorylates PGP to form phosphatidylglycerol (PG). Last, cardiolipin synthase catalyzes the synthesis of cardiolipin by transferring a phosphatidyl group from a second CDP-diacylglycerol to PG. It requires a divalent metal cation cofactor.

## References
PMID 16678169, PMID 21173190, PMID 22409430, PMID 18238778, PMID 16460752, PMID 24549054, PMID 7772607, PMID 14702039, PMID 17974005